Biosynthesis of nucleotide sugars - Geobacillus sp. Y412MC52
KEGG pathway gya01250
Organism: Geobacillus sp. Y412MC52 (Prokaryotes > Bacteria > Bacilli > Geobacillus)
Genes are placed on KEGG's reference pathway by orthology. The organism may not use every step.
Class: Pathway map

UDP-MurNAc biosynthesis, Fru-6P => UDP-MurNAc (module M00995, complete in this genome):
1) D-Fructose 6-phosphate => D-Glucosamine 6-phosphate. L-Glutamine + D-Fructose 6-phosphate <=> L-Glutamate + D-Glucosamine 6-phosphate (R00768, EC 2.6.1.16). Catalysed by glutamine---fructose-6-phosphate transaminase (isomerizing): GYMC52_0155.
2) D-Glucosamine 6-phosphate => alpha-D-Glucosamine 1-phosphate. alpha-D-Glucosamine 1-phosphate <=> D-Glucosamine 6-phosphate (R02060, EC 5.4.2.10). Catalysed by phosphoglucosamine mutase: GYMC52_0154.
3) alpha-D-Glucosamine 1-phosphate => N-Acetyl-alpha-D-glucosamine 1-phosphate. Acetyl-CoA + alpha-D-Glucosamine 1-phosphate <=> CoA + N-Acetyl-alpha-D-glucosamine 1-phosphate (R05332, EC 2.3.1.157). Catalysed by bifunctional UDP-N-acetylglucosamine pyrophosphorylase / glucosamine-1-phosphate N-acetyltransferase: GYMC52_0043.
4) N-Acetyl-alpha-D-glucosamine 1-phosphate => UDP-N-acetyl-alpha-D-glucosamine. UTP + N-Acetyl-alpha-D-glucosamine 1-phosphate <=> Diphosphate + UDP-N-acetyl-alpha-D-glucosamine (R00416, EC 2.7.7.23). Catalysed by bifunctional UDP-N-acetylglucosamine pyrophosphorylase / glucosamine-1-phosphate N-acetyltransferase: GYMC52_0043.
5) UDP-N-acetyl-alpha-D-glucosamine => UDP-N-acetyl-3-(1-carboxyvinyl)-D-glucosamine. Phosphoenolpyruvate + UDP-N-acetyl-alpha-D-glucosamine <=> UDP-N-acetyl-3-(1-carboxyvinyl)-D-glucosamine + Orthophosphate (R00660, EC 2.5.1.7). Catalysed by UDP-N-acetylglucosamine 1-carboxyvinyltransferase: GYMC52_3431, GYMC52_3473.
6) UDP-N-acetyl-3-(1-carboxyvinyl)-D-glucosamine => UDP-N-acetylmuramate. UDP-N-acetylmuramate + NAD+ <=> UDP-N-acetyl-3-(1-carboxyvinyl)-D-glucosamine + NADH + H+ (R03191, EC 1.3.1.98). Catalysed by UDP-N-acetylmuramate dehydrogenase: GYMC52_0836. Alternatively: UDP-N-acetylmuramate + NADP+ <=> UDP-N-acetyl-3-(1-carboxyvinyl)-D-glucosamine + NADPH + H+ (R03192, EC 1.3.1.98). Catalysed by UDP-N-acetylmuramate dehydrogenase: GYMC52_0836.

UDP-Glc biosynthesis, Glc => UDP-Glc (module M00549, complete in this genome):
1) alpha-D-Glucose => alpha-D-Glucose 6-phosphate. ATP + alpha-D-Glucose <=> ADP + alpha-D-Glucose 6-phosphate (R01786, EC 2.7.1.2). Catalysed by glucokinase: GYMC52_2475.
2) alpha-D-Glucose 6-phosphate => D-Glucose 1-phosphate. D-Glucose 1-phosphate <=> alpha-D-Glucose 6-phosphate (R00959, EC 5.4.2.2). Catalysed by phosphoglucomutase: GYMC52_0509; phosphomannomutase / phosphoglucomutase: GYMC52_0364.
3) D-Glucose 1-phosphate => UDP-glucose. UTP + D-Glucose 1-phosphate <=> Diphosphate + UDP-glucose (R00289, EC 2.7.7.9). Catalysed by UTP--glucose-1-phosphate uridylyltransferase: GYMC52_3391, GYMC52_3410.

GDP-Man biosynthesis, Fru-6P => GDP-Man (module M01000, complete in this genome):
1) D-Fructose 6-phosphate <=> D-Mannose 6-phosphate. D-Mannose 6-phosphate <=> D-Fructose 6-phosphate (R00772, EC 5.3.1.8). Catalysed by mannose-6-phosphate isomerase: GYMC52_3561.
2) D-Mannose 6-phosphate <=> D-Mannose 1-phosphate (R01818, EC 5.4.2.8). Catalysed by phosphomannomutase / phosphoglucomutase: GYMC52_0364.
3) D-Mannose 1-phosphate => GDP-mannose. GTP + D-Mannose 1-phosphate <=> Diphosphate + GDP-mannose (R00885, EC 2.7.7.13). Catalysed by mannose-1-phosphate guanylyltransferase: GYMC52_0361.

UDP-Gal biosynthesis, Gal => UDP-Gal (module M00554, complete in this genome):
1) alpha-D-Galactose => alpha-D-Galactose 1-phosphate. ATP + alpha-D-Galactose <=> ADP + alpha-D-Galactose 1-phosphate (R01092, EC 2.7.1.6). Catalysed by galactokinase: GYMC52_2124.
2) alpha-D-Galactose 1-phosphate => UDP-alpha-D-galactose. UDP-glucose + alpha-D-Galactose 1-phosphate <=> D-Glucose 1-phosphate + UDP-alpha-D-galactose (R00955, EC 2.7.7.12). Catalysed by UDPglucose--hexose-1-phosphate uridylyltransferase: GYMC52_2122.

UDP-GlcA/GalA biosynthesis, UDP-Glc => UDP-GlcA => UDP-GalA (module M00999, complete in this genome):
1) UDP-glucose => UDP-glucuronate. UDP-glucose + H2O + 2 NAD+ <=> UDP-glucuronate + 2 NADH + 2 H+ (R00286, EC 1.1.1.22). Catalysed by UDPglucose 6-dehydrogenase: GYMC52_0766, GYMC52_3375.
2) UDP-glucuronate <=> UDP-D-galacturonate (R01385, EC 5.1.3.6). Catalysed by UDP-glucuronate 4-epimerase: GYMC52_2718.

UDP-Galf biosynthesis, UDP-Glc => UDP-Galf (module M01004, complete in this genome):
1) UDP-glucose <=> UDP-alpha-D-galactose (R00291, EC 5.1.3.2). Catalysed by UDP-glucose 4-epimerase: GYMC52_2123.
2) UDP-alpha-D-galactose <=> UDP-alpha-D-galactofuranose (R00505, EC 5.4.99.9). Catalysed by UDP-galactopyranose mutase: GYMC52_3243.

UDP-ManNAc3NAcA biosynthesis, UDP-GlcNAc => UDP-ManNAc3NAcA (module M01035, partly present):
1) UDP-N-acetyl-alpha-D-glucosamine => UDP-N-acetyl-2-amino-2-deoxy-D-glucuronate. UDP-N-acetyl-alpha-D-glucosamine + 2 NAD+ + H2O <=> UDP-N-acetyl-2-amino-2-deoxy-D-glucuronate + 2 NADH + 2 H+ (R00421, EC 1.1.1.136). Catalysed by UDP-N-acetyl-D-glucosamine dehydrogenase: GYMC52_3287.
2) UDP-N-acetyl-2-amino-2-deoxy-D-glucuronate => UDP-2-acetamido-2-deoxy-alpha-D-ribo-hex-3-uluronate. UDP-N-acetyl-2-amino-2-deoxy-D-glucuronate + NAD+ <=> UDP-2-acetamido-2-deoxy-alpha-D-ribo-hex-3-uluronate + NADH + H+ (R10140, EC 1.1.1.335). Catalysed by UDP-N-acetyl-2-amino-2-deoxyglucuronate dehydrogenase: GYMC52_3288.
3) UDP-2-acetamido-2-deoxy-alpha-D-ribo-hex-3-uluronate => UDP-2-acetamido-3-amino-2,3-dideoxy-alpha-D-glucuronate. Reaction R10141. No gene is listed for this step.
4) UDP-2-acetamido-3-amino-2,3-dideoxy-alpha-D-glucuronate => UDP-2,3-diacetamido-2,3-dideoxy-alpha-D-glucuronate. Reaction R10100. No gene is listed for this step.
5) UDP-2,3-diacetamido-2,3-dideoxy-alpha-D-glucuronate <=> UDP-2,3-diacetamido-2,3-dideoxy-alpha-D-mannuronate (R09600, EC 5.1.3.23). Catalysed by UDP-GlcNAc3NAcA epimerase: GYMC52_3284.

Further reactions:
- D-Glucose 1-phosphate => ADP-glucose. ATP + D-Glucose 1-phosphate <=> Diphosphate + ADP-glucose (R00948, EC 2.7.7.27). Catalysed by glucose-1-phosphate adenylyltransferase: GYMC52_2995, GYMC52_2996.
- alpha-D-Glucose 6-phosphate <=> D-Fructose 6-phosphate (R13199, EC 5.3.1.9). Catalysed by glucose-6-phosphate isomerase: GYMC52_3028.
- UDP-L-arabinose <=> UDP-L-arabinofuranose (R09009, EC 5.4.99.9). Catalysed by UDP-galactopyranose mutase: GYMC52_3243.
- D-Fructose => D-Fructose 6-phosphate. ATP + D-Fructose <=> ADP + D-Fructose 6-phosphate (R00760, EC 2.7.1.4). Catalysed by fructokinase: GYMC52_3331.

Modules complete in this genome:
- UDP-Glc biosynthesis, Glc => UDP-Glc (M00549)
- UDP-Gal biosynthesis, Gal => UDP-Gal (M00554)
- UDP-GlcNAc biosynthesis, prokaryotes, Fru-6P => UDP-GlcNAc (M00909)
- UDP-MurNAc biosynthesis, Fru-6P => UDP-MurNAc (M00995)
- UDP-GlcA/GalA biosynthesis, UDP-Glc => UDP-GlcA => UDP-GalA (M00999)
- UDP-Galf biosynthesis, UDP-Glc => UDP-Galf (M01004)
- GDP-Man biosynthesis, Fru-6P => GDP-Man (M01000)
